One subsystem of 43131.3 (emmamglass/ProbioticsAndWomensHealth), a genome-scale metabolic model of Tissierella praeacuta: 3 reactions and 3 genes.
The model file names no subsystems; reactions are grouped by the subsystem or pathway that their identifiers have in BiGG, VMH, KEGG or MetaCyc, so a group may be only a fragment of its pathway.
Gene identifiers with a prefix, such as cby:CLM_1257, appear to be sequence matches in KEGG and can belong to other species.

1. 2,5-dioxopentanoate:NADP+ 5-oxidoreductase, EC 1.2.1.26, 1.2.1.3
   2,5-Dioxopentanoate + H2O + NADP <=> NADPH + 2-Oxoglutarate + 2 H+  (cytosol)
   Genes: cby:CLM_1257 or dov:DSCO28_43750

2. Xylulokinase, EC 2.7.1.17
   D-Lyxulose + ATP <=> ADP + H+ + D-Xylulose5-phosphate  (cytosol)
   Genes: amt:Amet_0591

3. UTP:alpha-D-glucose-1-phosphate uridylyltransferase, EC 2.7.7.9
   UTP + Glucose-1-phosphate <=> PPi + UDP-glucose  (cytosol)

Subsystem: Pentose and glucuronate interconversions